Aminosugar metabolism in Bacteroides nov ERR1022361
Subsystem of AGORA2 Bacteroides nov ERR1022361, a genome-scale metabolic model of Bacteroides nov ERR1022361, version 2.01. It holds 13 reactions and 22 genes.

reaction | equation | compartment | EC | gene rule | PMID
N-Acetylneuraminate lyase | N-acetylneuraminate → N-acetyl-D-mannosamine + Pyruvate | cytosol | 4.1.3.3 | ERR1022361.contigs.RAST.CDS.1577 | -
N-Acetylglucosamine 2-Epimerase | N-acetyl-D-glucosamine ⇌ N-acetyl-D-mannosamine | cytosol | 5.1.3.8 | ERR1022361.contigs.RAST.CDS.1576 | -
N-Acetylglucosamine-6-Phosphate Deacetylase | N-acetyl-D-glucosamine 6-phosphate(2-) + H2O → Acetate + D-Glucosamine 6-phosphate | cytosol | 3.5.1.25 | ERR1022361.contigs.RAST.CDS.85 or ERR1022361.contigs.RAST.CDS.84 | -
Glucosamine-6-Phosphate Deaminase | D-Glucosamine 6-phosphate + H2O → D-Fructose 6-phosphate + Ammonium | cytosol | 3.5.99.6 | ERR1022361.contigs.RAST.CDS.2774 or ERR1022361.contigs.RAST.CDS.2773 | -
Glutamine-Fructose-6-Phosphate Transaminase | D-Fructose 6-phosphate + L-glutamine → D-Glucosamine 6-phosphate + L-glutamate | cytosol | 2.6.1.16 | ERR1022361.contigs.RAST.CDS.1033 | -
Hexosaminidase | N,N-diacetylchitobiose + H2O ⇌ 2 N-acetyl-D-glucosamine | cytosol | 3.2.1.52 | ERR1022361.contigs.RAST.CDS.2280 or ERR1022361.contigs.RAST.CDS.146 or ERR1022361.contigs.RAST.CDS.977 or ERR1022361.contigs.RAST.CDS.2602 or ERR1022361.contigs.RAST.CDS.3053 or ERR1022361.contigs.RAST.CDS.1569 or ERR1022361.contigs.RAST.CDS.978 | -
CMP Sialic Acid Synthase | N-acetylneuraminate + CTP → CMP-N-acetyl-beta-neuraminate(2-) + Diphosphate | cytosol | 2.7.7.43 | ERR1022361.contigs.RAST.CDS.1568 | -
beta-1,4-N-acetylmannosaminyltransferase | UDP-N-acetyl-D-mannosamine + Undecaprenyl diphospho N-acetyl-glucosamine ⇌ N-Acetyl-beta-D-mannosaminyl-1,4-N-acetyl-D- glucosaminyldiphosphoundecaprenol + H+ + UDP | cytosol | 2.4.1.187 | ERR1022361.contigs.RAST.CDS.2258 | -
UDP-N-Acetylglucosamine Diphosphorylase | N-Acetyl-D-glucosamine 1-phosphate + H+ + UTP → Diphosphate + UDP-N-acetyl-alpha-D-glucosamine(2-) | cytosol | 2.7.7.23 | - | -
UDP-N-Acetylglucosamine 4-Epimerase | UDP-N-acetyl-alpha-D-glucosamine(2-) ⇌ UDP-N-acetyl-D-galactosamine(2-) | cytosol | 5.1.3.7 | ERR1022361.contigs.RAST.CDS.1940 or ERR1022361.contigs.RAST.CDS.2176 | -
UDP-N-acetylglucosamine acyltransferase | (R)-3-Hydroxytetradecanoyl-[acyl-carrier protein] + UDP-N-acetyl-alpha-D-glucosamine(2-) ⇌ acyl carrier protein + UDP-3-O-(3-hydroxytetradecanoyl)-N-acetylglucosamine | cytosol | 2.3.1.129 | ERR1022361.contigs.RAST.CDS.2766 or ERR1022361.contigs.RAST.CDS.3171 | -
UDP-N-acetylglucosamine 1-carboxyvinyltransferase (EC 2.5.1.7) | Phosphoenolpyruvate + UDP-N-acetyl-alpha-D-glucosamine(2-) ⇌ phosphate + UDP-N-acetyl-3-O-(1-carboxyvinyl)-D-glucosamine | cytosol | 2.5.1.7 | ERR1022361.contigs.RAST.CDS.658 | -
UDPgalactopyranose mutase | UDP-D-galactose(2-) → UDP-D-galacto-1,4-furanose | cytosol | 5.4.99.9 | ERR1022361.contigs.RAST.CDS.2215 | -

Genes: ERR1022361.contigs.RAST.CDS.1576, ERR1022361.contigs.RAST.CDS.1577, ERR1022361.contigs.RAST.CDS.85, ERR1022361.contigs.RAST.CDS.84, ERR1022361.contigs.RAST.CDS.2280, ERR1022361.contigs.RAST.CDS.146, ERR1022361.contigs.RAST.CDS.977, ERR1022361.contigs.RAST.CDS.2602, ERR1022361.contigs.RAST.CDS.3053, ERR1022361.contigs.RAST.CDS.1569, ERR1022361.contigs.RAST.CDS.978, ERR1022361.contigs.RAST.CDS.1568, ERR1022361.contigs.RAST.CDS.2774, ERR1022361.contigs.RAST.CDS.2773, ERR1022361.contigs.RAST.CDS.1033, ERR1022361.contigs.RAST.CDS.2258, ERR1022361.contigs.RAST.CDS.1940, ERR1022361.contigs.RAST.CDS.2176, ERR1022361.contigs.RAST.CDS.2766, ERR1022361.contigs.RAST.CDS.3171, ERR1022361.contigs.RAST.CDS.658, ERR1022361.contigs.RAST.CDS.2215